AGORA2 Escherichia coli P0298942 14: Glycine, serine, alanine, and threonine metabolism
Organism: Escherichia coli P0298942 14
22 reactions and 28 genes.

1. Aminoacetone:Oxygen Oxidoreductase (Deaminating) (Flavin-Containing) (AACTOOR), EC 1.4.3.21, 1.4.3.4, 1.4.3.6
   ammonioacetone + Water + O2 → Hydrogen peroxide + methylglyoxal + Ammonium  (cytosol)
   Genes: ECP029894214_RS15180
   Rhea 28189; KEGG R02529; MetaNetX MNXR95149

2. aspartate kinase, irreversible (ASPKi)
   L-aspartate + ATP → 4-Phospho-L-aspartate + ADP  (cytosol)
   Genes: 1116150.3.4656.peg or 1116150.3.4732.peg or 1116150.3.5207.peg

3. aspartate-semialdehyde dehydrogenase (ASAD), EC 1.2.1.11
   L-Aspartate 4-semialdehyde + Nicotinamide adenine dinucleotide phosphate + hydrogenphosphate ⇌ 4-Phospho-L-aspartate + proton + Nicotinamide adenine dinucleotide phosphate - reduced  (cytosol)
   Genes: 1116150.3.2924_2.peg or 1116150.3.4114_2.peg
   MetaNetX MNXR832

4. choline dehydrogenase (CHOLD), EC 1.1.1.-, 1.1.1.1
   Choline + Nicotinamide adenine dinucleotide → betaine aldehyde + proton + Nicotinamide adenine dinucleotide - reduced  (cytosol)
   Genes: ECP029894214_RS20640
   Rhea 33054; KEGG R08557; MetaNetX MNXR96697

5. betaine-aldehyde dehydrogenase (BETALDHx), EC 1.2.1.8
   betaine aldehyde + Water + Nicotinamide adenine dinucleotide → glycine betaine + 2 proton + Nicotinamide adenine dinucleotide - reduced  (cytosol)
   Genes: ECP029894214_RS20635
   Rhea 15308; KEGG R02565; MetaNetX MNXR96237

6. betaine-aldehyde dehydrogenase (BETALDHy), EC 1.2.1.8
   betaine aldehyde + Water + Nicotinamide adenine dinucleotide phosphate → glycine betaine + 2 proton + Nicotinamide adenine dinucleotide phosphate - reduced  (cytosol)
   Genes: ECP029894214_RS20635
   Rhea 30070; KEGG R02566; MetaNetX MNXR96238

7. homoserine dehydrogenase (NADH) (HSDx), EC 1.1.1.3
   L-homoserine + Nicotinamide adenine dinucleotide ⇌ L-Aspartate 4-semialdehyde + proton + Nicotinamide adenine dinucleotide - reduced  (cytosol)
   Genes: 1116150.3.4656_1.peg or 1116150.3.5207_1.peg
   MetaNetX MNXR3044

8. homoserine dehydrogenase (NADPH) (HSDy), EC 1.1.1.3
   L-homoserine + Nicotinamide adenine dinucleotide phosphate ⇌ L-Aspartate 4-semialdehyde + proton + Nicotinamide adenine dinucleotide phosphate - reduced  (cytosol)
   Genes: 1116150.3.4656.peg or 1116150.3.5207.peg
   MetaNetX MNXR3045

9. homoserine kinase (HSK), EC 2.7.1.39
   ATP + L-homoserine → ADP + proton + O-phosphonato-L-homoserine(2-)  (cytosol)
   Genes: 1116150.3.5208_6.peg
   Rhea 13988; KEGG R01771; MetaNetX MNXR100737

10. Threonine Synthase (THRS), EC 4.2.3.1
   Water + O-phosphonato-L-homoserine(2-) → hydrogenphosphate + L-threonine  (cytosol)
   Genes: 1116150.3.5209.peg
   KEGG R01466; MetaNetX MNXR104846

11. Threonine aldolase (THRAi)
   L-threonine → Acetaldehyde + Glycine  (cytosol)
   Genes: 1116150.3.1362.peg

12. glycine-cleavage complex (GCCa), EC 1.4.4.2
   Glycine + proton + Lipoylprotein → S-Aminomethyldihydrolipoylprotein + Carbon dioxide  (cytosol)
   Genes: ECP029894214_RS07875
   MetaNetX MNXR55549

13. glycine cleavage complex (GCCb), EC 2.1.2.10
   S-Aminomethyldihydrolipoylprotein + 5,6,7,8-Tetrahydrofolate → Dihydrolipolprotein + 5,10-Methylenetetrahydrofolate + Ammonium  (cytosol)
   Genes: ECP029894214_RS07865 and ECP029894214_RS07870
   MetaNetX MNXR82977

14. glycine-cleavage complex (GCCc), EC 1.8.1.4
   Dihydrolipolprotein + Nicotinamide adenine dinucleotide → proton + Lipoylprotein + Nicotinamide adenine dinucleotide - reduced  (cytosol)
   Genes: ECP029894214_RS21565 or (ECP029894214_RS07870 and ECP029894214_RS07875) or (unknown gene and ECP029894214_RS07870 and unknown gene)
   MetaNetX MNXR2572

15. Glycine Hydroxymethyltransferase, Reversible (GHMT2r), EC 2.1.2.1
   L-serine + 5,6,7,8-Tetrahydrofolate ⇌ Glycine + Water + 5,10-Methylenetetrahydrofolate  (cytosol)
   Genes: 1116150.3.3149.peg
   Rhea 15484; KEGG R00945; MetaNetX MNXR100142

16. glycine C-acetyltransferase (GLYAT), EC 2.3.1.29
   Acetyl-CoA + Glycine ⇌ L-2-amino-3-oxobutanoic acid + Coenzyme A  (cytosol)
   Genes: 1116150.3.3709_5.peg or 1116150.3.4329_4.peg
   MetaNetX MNXR69171

17. L-threonine dehydrogenase (THRD), EC 1.1.1.103
   Nicotinamide adenine dinucleotide + L-threonine → L-2-amino-3-oxobutanoic acid + proton + Nicotinamide adenine dinucleotide - reduced  (cytosol)
   Genes: 1116150.3.4328.peg
   MetaNetX MNXR69968

18. L-Threonine Deaminase (THRD_L), EC 4.3.1.19
   L-threonine → 2-Oxobutanoate + Ammonium  (cytosol)
   Genes: 1116150.3.3852_2.peg or 1116150.3.4485_3.peg
   KEGG R00996; MetaNetX MNXR104714

19. 3-Phospho-D-glycerateNAD+ 2-oxidoreductase (PGCDr), EC 1.1.1.95
   3-Phospho-D-glycerate + Nicotinamide adenine dinucleotide ⇌ 3-phosphonatooxypyruvate(3-) + proton + Nicotinamide adenine dinucleotide - reduced  (cytosol)
   Genes: 1116150.3.1523.peg
   MetaNetX MNXR4184

20. Phosphoserine Transaminase (PSERT), EC 2.6.1.52
   3-phosphonatooxypyruvate(3-) + L-glutamate → 2-Oxoglutarate + O-Phospho-L-serine  (cytosol)
   Genes: 1116150.3.1400_2.peg
   Rhea 14332; KEGG R04173; MetaNetX MNXR103225

21. Phosphoserine Phosphatase (L-Serine) (PSP_L), EC 3.1.3.3
   Water + O-Phospho-L-serine → hydrogenphosphate + L-serine  (cytosol)
   Genes: 1116150.3.3158_6.peg or 1116150.3.5190_4.peg
   Rhea 21211; KEGG R00582; MetaNetX MNXR103260

22. d_Serine deaminase (SERD_D), EC 4.3.1.18
   D-serine → Ammonium + Pyruvate  (cytosol)
   Genes: ECP029894214_RS10350
   MetaNetX MNXR84189

Genes: ECP029894214_RS15180, 1116150.3.2924_2.peg, 1116150.3.4114_2.peg, 1116150.3.4656.peg, 1116150.3.4732.peg, 1116150.3.5207.peg, ECP029894214_RS20635, ECP029894214_RS20640, ECP029894214_RS07875, ECP029894214_RS07865, ECP029894214_RS07870, ECP029894214_RS21565, 1116150.3.3149.peg, 1116150.3.3709_5.peg, 1116150.3.4329_4.peg, 1116150.3.4656_1.peg, 1116150.3.5207_1.peg, 1116150.3.5208_6.peg, 1116150.3.1523.peg, 1116150.3.1400_2.peg, 1116150.3.3158_6.peg, 1116150.3.5190_4.peg, ECP029894214_RS10350, 1116150.3.1362.peg, 1116150.3.4328.peg, 1116150.3.3852_2.peg, 1116150.3.4485_3.peg, 1116150.3.5209.peg